One subsystem of Homo sapiens (matthiaskoenig/cy3sbml), a genome-scale metabolic model of Homo sapiens: 10 reactions and 6 genes.

1. Glutamine phosphoribosyldiphosphate amidotransferase, EC 2.4.2.14
   L-Glutamine + H2O + 5-Phospho-alpha-D-ribose 1-diphosphate -> L-Glutamate + Diphosphate + 5-Phospho-beta-D-ribosylamine  (cytosol)
   Genes: PPAT

2. Phosphoribosylglycinamide synthase, EC 6.3.4.13
   ATP + Glycine + 5-Phospho-beta-D-ribosylamine <-> ADP + N1-(5-Phospho-D-ribosyl)glycinamide + H+ + Phosphate  (cytosol)
   Genes: GART

3. Phosphoribosylglycinamide formyltransferase, EC 2.1.2.2
   10-Formyltetrahydrofolate + N1-(5-Phospho-D-ribosyl)glycinamide <-> N2-Formyl-N1-(5-phospho-D-ribosyl)glycinamide + H+ + 5,6,7,8-Tetrahydrofolate  (cytosol)
   Genes: GART

4. Phosphoribosylformylglycinamidine synthase, EC 6.3.5.3
   ATP + N2-Formyl-N1-(5-phospho-D-ribosyl)glycinamide + L-Glutamine + H2O -> ADP + 2-(Formamido)-N1-(5-phospho-D-ribosyl)acetamidine + L-Glutamate + H+ + Phosphate  (cytosol)
   Genes: PFAS

5. Phosphoribosylaminoimidazole synthase, EC 6.3.3.1
   ATP + 2-(Formamido)-N1-(5-phospho-D-ribosyl)acetamidine -> ADP + 5-amino-1-(5-phospho-D-ribosyl)imidazole + 2 H+ + Phosphate  (cytosol)
   Genes: GART

6. Phosphoribosylaminoimidazole carboxylase, EC 4.1.1.21
   5-amino-1-(5-phospho-D-ribosyl)imidazole + CO2 <-> 5-amino-1-(5-phospho-D-ribosyl)imidazole-4-carboxylate + H+  (cytosol)
   Genes: PAICS

7. Phosphoribosylaminoimidazolesuccinocarboxamide synthase, EC 6.3.2.6
   5-amino-1-(5-phospho-D-ribosyl)imidazole-4-carboxylate + L-Aspartate + ATP <-> (S)-2-[5-Amino-1-(5-phospho-D-ribosyl)imidazole-4-carboxamido]succinate + ADP + H+ + Phosphate  (cytosol)
   Genes: PAICS

8. Adenylosuccinate lyase, EC 4.3.2.2
   (S)-2-[5-Amino-1-(5-phospho-D-ribosyl)imidazole-4-carboxamido]succinate -> 5-Amino-1-(5-Phospho-D-ribosyl)imidazole-4-carboxamide + Fumarate  (cytosol)
   Genes: ADSL

9. Phosphoribosylaminoimidazolecarboxamide formyltransferase, EC 2.1.2.3
   10-Formyltetrahydrofolate + 5-Amino-1-(5-Phospho-D-ribosyl)imidazole-4-carboxamide <-> 5-Formamido-1-(5-phospho-D-ribosyl)imidazole-4-carboxamide + 5,6,7,8-Tetrahydrofolate  (cytosol)
   Genes: ATIC

10. IMP cyclohydrolase, EC 2.1.2.3, 3.5.4.10
   H2O + IMP <-> 5-Formamido-1-(5-phospho-D-ribosyl)imidazole-4-carboxamide  (cytosol)
   Genes: ATIC

Genes: PFAS, PAICS, GART, PPAT, ATIC, ADSL

Subsystem: IMP Biosynthesis